Cardiolipin Biosynthesis CL(20:2(11Z,14Z)/18:0/14:0/18:0) (SMP0238153)

Organism: Homo sapiens
Category: Metabolite Pathway / Metabolic

Description:
Cardiolipin (CL) is an important component of the inner mitochondrial membrane where it constitutes about 20% of the total lipid composition. It is essential for the optimal function of numerous enzymes that are involved in mitochondrial energy metabolism (Wikipedia). Cardiolipin biosynthesis occurs mainly in the mitochondria, but there also exists an alternative synthesis route for CDP-diacylglycerol that takes place in the endoplasmic reticulum. This second route may supplement this pathway. All membrane-localized enzymes are coloured dark green in the image. First, dihydroxyacetone phosphate (or glycerone phosphate) from glycolysis is used by the cytosolic enzyme glycerol-3-phosphate dehydrogenase [NAD(+)] to synthesize sn-glycerol 3-phosphate. Second, the mitochondrial outer membrane enzyme glycerol-3-phosphate acyltransferase esterifies an acyl-group to the sn-1 position of sn-glycerol 3-phosphate to form 1-acyl-sn-glycerol 3-phosphate (lysophosphatidic acid or LPA). Third, the enzyme 1-acyl-sn-glycerol-3-phosphate acyltransferase converts LPA into phosphatidic acid (PA or 1,2-diacyl-sn-glycerol 3-phosphate) by esterifying an acyl-group to the sn-2 position of the glycerol backbone. PA is then transferred to the inner mitochondrial membrane to continue cardiolipin synthesis. Fourth, magnesium-dependent phosphatidate cytidylyltransferase catalyzes the conversion of PA into CDP-diacylglycerol. Fifth, CDP-diacylglycerol--glycerol-3-phosphate 3-phosphatidyltransferase synthesizes phosphatidylglycerophosphate (PGP). Sixth, phosphatidylglycerophosphatase and protein-tyrosine phosphatase dephosphorylates PGP to form phosphatidylglycerol (PG). Last, cardiolipin synthase catalyzes the synthesis of cardiolipin by transferring a phosphatidyl group from a second CDP-diacylglycerol to PG. It requires a divalent metal cation cofactor.

Proteins:
Glycerol-3-phosphate dehydrogenase [NAD(+)], cytoplasmic (GPD1, P21695); 1-Acyl-sn-glycerol-3-phosphate acyltransferase epsilon (AGPAT5, Q9NUQ2); Phosphatidate cytidylyltransferase 2 (CDS2, O95674); CDP-diacylglycerol--glycerol-3-phosphate 3-phosphatidyltransferase, mitochondrial (PGS1, Q32NB8); Phosphatidylglycerophosphatase and protein-tyrosine phosphatase 1 (PTPMT1, Q8WUK0); Cardiolipin synthase (CRLS1, Q9UJA2); Glycerol-3-phosphate acyltransferase

Genes in the diagram:
GPAM

Metabolites:
CDP-DG(14:0/18:0); Coenzyme A; Cytidine monophosphate; Cytidine triphosphate; Dihydroxyacetone phosphate; Eicosadienoyl-CoA; Glycerol 3-phosphate; Hydrogen Ion; LysoPA(20:2(11Z,14Z)/0:0); NAD; NADH; PA(20:2(11Z,14Z)/18:0); PG(16:0/16:0); Phosphate; Pyrophosphate; Stearoyl-CoA; Water

Reactions among these elements:
1. Dihydroxyacetone phosphate + NADH => Glycerol 3-phosphate + NAD; enzyme: Glycerol-3-phosphate dehydrogenase [NAD(+)], cytoplasmic (GPD1)
2. Eicosadienoyl-CoA + Glycerol 3-phosphate => Coenzyme A + LysoPA(20:2(11Z,14Z)/0:0); enzyme: Glycerol-3-phosphate acyltransferase (GPAM)

References:
PMID 16678169, PMID 21173190, PMID 22409430, PMID 16460752, PMID 24549054, PMID 7772607, PMID 14702039, PMID 17974005